pyrimidine deoxyribonucleotides de novo biosynthesis III in an organism or community that the file does not name
Subsystem of B_wexlerae (DriesClose/Validation-PaRMMoSaHN), a genome-scale metabolic model of an organism or community that the file does not name. It holds 29 reactions and 31 genes.

reaction | equation | compartment | EC | gene rule | PMID
rxn00062_c0: ATP phosphohydrolase (protein-secreting) | H2O + ATP => Phosphate + H+ + ADP | cytosol | 7.1.2.2, 3.6.3.14 | ((KMAKEL_06600 or KMAKEL_11590) and (KMAKEL_06610 or KMAKEL_09005 or KMAKEL_11580)) or KMAKEL_00360 or KMAKEL_00365 or KMAKEL_01785 or KMAKEL_03635 or KMAKEL_03825 or KMAKEL_05075 or KMAKEL_05205 or KMAKEL_10605 or KMAKEL_10610 or KMAKEL_11285 or KMAKEL_11385 or KMAKEL_12725 or KMAKEL_14050 or KMAKEL_14275 or KMAKEL_14280 or KMAKEL_17835 or KMAKEL_17840 or KMAKEL_17950 or KMAKEL_18135 or KMAKEL_18150 or KMAKEL_18790 or KMAKEL_18795 or KMAKEL_19670 | -
rxn00076_c0: NAD+ phosphohydrolase | H2O + NAD => 2 H+ + AMP + Nicotinamide ribonucleotide | cytosol | 3.6.1.23, 3.6.1.9, 3.6.1.19 | KMAKEL_02120 | -
rxn00107_c0: ATP:2'-deoxy-5-hydroxymethylcytidine-5'-diphosphate phosphotransferase | ATP + 2'-Deoxy-5-hydroxymethylcytidine-5'-diphosphate <=> ADP + 2'-Deoxy-5-hydroxymethylcytidine-5'-triphosphate | cytosol | 2.7.4.6 | KMAKEL_14685 | -
rxn00117_c0: ATP:UDP phosphotransferase | ATP + UDP <=> ADP + UTP | cytosol | 2.7.4.6 | KMAKEL_14685 | -
rxn00463_c0: Uridine triphosphate pyrophosphohydrolase | H2O + UTP => PPi + 2 H+ + UMP | cytosol | 3.6.1.23, 3.6.1.9, 3.6.1.19 | KMAKEL_02120 | -
rxn00121_c0: FAD nucleotidohydrolase | H2O + FAD => 2 H+ + AMP + FMN | cytosol | 3.6.1.23, 3.6.1.9, 3.6.1.19 | KMAKEL_02120 | -
rxn00212_c0: UDP-glucose glucophosphohydrolase | H2O + UDP-glucose => 2 H+ + UMP + Glucose-1-phosphate | cytosol | 3.6.1.23, 3.6.1.9, 3.6.1.19 | KMAKEL_02120 | -
rxn00237_c0: ATP:GDP phosphotransferase | ATP + GDP <=> ADP + GTP | cytosol | 2.7.4.6 | KMAKEL_14685 | -
rxn00238_c0: ATP:nucleoside-diphosphate phosphotransferase | ATP + NDP <=> ADP + NTP | cytosol | 2.7.4.6 | KMAKEL_14685 | -
rxn00301_c0: GTP diphosphohydrolase (diphosphate-forming) | H2O + GTP => PPi + 2 H+ + GMP | cytosol | 3.6.1.23, 3.6.1.9, 3.6.1.19 | KMAKEL_02120 | -
rxn00359_c0: 3'-phosphoadenylyl-sulfate sulfohydrolase | H2O + 3-phosphoadenylylsulfate => 2 H+ + Adenosine 3-5-bisphosphate + Sulfate | cytosol | 3.6.1.23, 3.6.1.9, 3.6.1.19 | KMAKEL_02120 | -
rxn00409_c0: ATP:CDP phosphotransferase | ATP + CDP <=> ADP + CTP | cytosol | 2.7.4.6 | KMAKEL_14685 | -
rxn00515_c0: ATP:IDP phosphotransferase | ATP + IDP <=> ADP + ITP | cytosol | 2.7.4.6 | KMAKEL_14685 | -
rxn00514_c0: Inosine 5'-triphosphate pyrophosphohydrolase | H2O + ITP => PPi + 2 H+ + IMP | cytosol | 3.6.1.23, 3.6.1.9, 3.6.1.19 | KMAKEL_02120 | -
rxn00839_c0: ATP:dADP phosphotransferase | ATP + dADP <=> ADP + dATP | cytosol | 2.7.4.6 | KMAKEL_14685 | -
rxn01353_c0: ATP:dGDP phosphotransferase | ATP + dGDP <=> ADP + dGTP | cytosol | 2.7.4.6 | KMAKEL_14685 | -
rxn01351_c0: 2'-Deoxyguanosine 5'-triphosphate diphosphohydrolase | H2O + dGTP => PPi + 2 H+ + dGMP | cytosol | 3.6.1.23, 3.6.1.9, 3.6.1.19 | KMAKEL_02120 | -
rxn01513_c0: ATP:dTMP phosphotransferase | H+ + ATP + dTMP <=> ADP + dTDP | cytosol | 2.7.4.13, 2.7.4.12 | KMAKEL_00245 | -
rxn01512_c0: ATP:dTDP phosphotransferase | ATP + dTDP <=> ADP + TTP | cytosol | 2.7.4.6 | KMAKEL_14685 | -
rxn01673_c0: ATP:dCDP phosphotransferase | ATP + dCDP <=> ADP + dCTP | cytosol | 2.7.4.6 | KMAKEL_14685 | -
rxn01678_c0: ATP:dUDP phosphotransferase | ATP + dUDP <=> ADP + dUTP | cytosol | 2.7.4.6 | KMAKEL_14685 | -
rxn01519_c0: dUTP nucleotidohydrolase | H2O + dUTP => PPi + 2 H+ + dUMP | cytosol | 3.6.1.23, 3.6.1.9, 3.6.1.19 | KMAKEL_02120 | -
rxn01962_c0: XTP pyrophosphohydrolase | H2O + XTP => PPi + 2 H+ + XMP | cytosol | 3.6.1.23, 3.6.1.9, 3.6.1.19 | KMAKEL_02120 | -
rxn02154_c0: Deamino-NAD+ nucleotidohydrolase | H2O + Deamido-NAD => 2 H+ + AMP + Nicotinate ribonucleotide | cytosol | 3.6.1.23, 3.6.1.9, 3.6.1.19 | KMAKEL_02120 | -
rxn02176_c0: Dephospho-CoA nucleotidohydrolase | H2O + Dephospho-CoA => 2 H+ + AMP + Phosphopantetheine | cytosol | 3.6.1.23, 3.6.1.9, 3.6.1.19 | KMAKEL_02120 | -
rxn02517_c0: ATP:dIDP phosphotransferase | ATP + dIDP <=> ADP + dITP | cytosol | 2.7.4.6 | KMAKEL_14685 | -
rxn02518_c0: 2'-Deoxyinosine-5'-triphosphate pyrophosphohydrolase | H2O + dITP => PPi + 2 H+ + dIMP | cytosol | 3.6.1.23, 3.6.1.9, 3.6.1.19 | KMAKEL_02120 | -
rxn05763_c0: Dinucleotide nucleotidohydrolase | H2O + Dinucleotide => 2 Mononucleotide | cytosol | 3.6.1.23, 3.6.1.9, 3.6.1.19 | KMAKEL_02120 | -
rxn11771_c0: inosine triphosphate pyrophosphatase | H2O + 6-Thioinosine-5'-triphosphate => PPi + H+ + 6-Thioinosine 5'-monophosphate | cytosol | 3.6.1.23, 3.6.1.9, 3.6.1.19 | KMAKEL_02120 | -